Folate biosynthesis in [Eubacterium] sp. CAG:156 (metagenomic species pangenome msp_0378)
Subsystem of Gut microbiome atlas model msp_0378, a genome-scale metabolic model of [Eubacterium] sp. CAG:156 (metagenomic species pangenome msp_0378). It holds 14 reactions.
The model file names no subsystems; reactions are grouped by the subsystem or pathway that their identifiers have in BiGG, VMH, KEGG or MetaCyc, so a group may be only a fragment of its pathway.

- H2O + GTP -> Formamidopyrimidine nucleoside triphosphate in the cytosol. GTP 7,8-8,9-dihydrolase (EC 3.5.4.16), no gene assigned.
- H2O + Formamidopyrimidine nucleoside triphosphate <-> Formate + H+ + 2,5-Diaminopyrimidine nucleoside triphosphate in the cytosol. Formamidopyrimidine nucleoside triphosphate 7,8-8,9-dihydrolase (EC 3.5.4.16), no gene assigned.
- 2,5-Diaminopyrimidine nucleoside triphosphate <-> 2,5-Diamino-6-(5'-triphosphoryl-3',4'-trihydroxy-2'-oxopentyl)- amino-4-oxopyrimidine in the cytosol. GTP 7,8-8,9-dihydrolase (EC 3.5.4.16, 6.-.-.-), no gene assigned.
- 2,5-Diamino-6-(5'-triphosphoryl-3',4'-trihydroxy-2'-oxopentyl)- amino-4-oxopyrimidine -> H2O + 7,8-Dihydroneopterin 3'-triphosphate in the cytosol. 2-Amino-4-hydroxy-6-(erythro-1,2,3-trihydroxypropyl) (EC 3.5.4.16), no gene assigned.
- 7,8-Dihydroneopterin 3'-triphosphate <-> H+ + Triphosphate + 6-Pyruvoyltetrahydropterin in the cytosol. 2-Amino-4-hydroxy-6-(erythro-1,2,3-trihydroxypropyl) (EC 4.2.3.12), no gene assigned.
- 3 H2O + 7,8-Dihydroneopterin 3'-triphosphate -> 3 Phosphate + 3 H+ + Dihydroneopterin in the cytosol. 2-Amino-4-hydroxy-6-(erythro-1,2,3-trihydroxypropyl) (EC 3.1.3.1), no gene assigned.
- Dihydroneopterin <-> Glycolaldehyde + 6-hydroxymethyl dihydropterin in the cytosol. 2-Amino-4-hydroxy-6-(D-erythro-1,2,3-trihydroxypropyl)-7,8- (EC 4.1.2.25), no gene assigned.
- ABEE + 6-hydroxymethyl dihydropterin -> H2O + Dihydropteroate in the cytosol. 2-Amino-4-hydroxy-6-hydroxymethyl-7,8-dihydropteridine:4- (EC 2.5.1.15), no gene assigned.
- ATP + L-Glutamate + Dihydropteroate -> ADP + Phosphate + H+ + Dihydrofolate in the cytosol. 7,8-dihydropteroate:L-glutamate ligase (ADP-forming) (EC 6.3.2.12, 6.3.2.17), no gene assigned.
- ATP + 6-hydroxymethyl dihydropterin -> AMP + 2-Amino-4-hydroxy-6-hydroxymethyl-7-8-dihydropteridinediphosphate in the cytosol. ATP:2-amino-4-hydroxy-6-hydroxymethyl-7,8-dihydropteridine (EC 2.7.6.3), no gene assigned.
- ABEE + 2-Amino-4-hydroxy-6-hydroxymethyl-7-8-dihydropteridinediphosphate -> PPi + Dihydropteroate in the cytosol. 2-Amino-4-hydroxy-6-hydroxymethyl-7,8-dihydropteridine- (EC 2.5.1.15), no gene assigned.
- ATP + L-Glutamate + Tetrahydrofolate -> ADP + Phosphate + H+ + THF-L-glutamate in the cytosol. Tetrahydrofolate:L-glutamate gamma-ligase (ADP-forming) (EC 6.3.2.17), no gene assigned.
- NADH + H+ + Dihydrobiopterin -> NAD + Tetrahydrobiopterin in the cytosol. NADH:6,7-dihydropteridine oxidoreductase (EC 1.5.1.34), no gene assigned.
- NADPH + H+ + Dihydrobiopterin -> NADP + Tetrahydrobiopterin in the cytosol. NADPH:6,7-dihydropteridine oxidoreductase (EC 1.5.1.34), no gene assigned.